A KEGG organism pathway
Organism: Chlamydia trachomatis E/SotonE8 (Prokaryotes > Bacteria > Chlamydiota > Chlamydia)
The steps and any description are KEGG's general ones. This genome's genes are matched to them by orthology.

[Reaction sequence 1 (genes listed for only part of it)]
1) D-Glyceraldehyde 3-phosphate + Pyruvate <=> 1-Deoxy-D-xylulose 5-phosphate. Pyruvate + D-Glyceraldehyde 3-phosphate <=> 1-Deoxy-D-xylulose 5-phosphate + CO2 (R05636, EC 2.2.1.7). Catalysed by 1-deoxy-D-xylulose-5-phosphate synthase: SOTONE8_00352.
2) 1-Deoxy-D-xylulose 5-phosphate => 2-C-Methyl-D-erythritol 4-phosphate. 2-C-Methyl-D-erythritol 4-phosphate + NADP+ <=> 1-Deoxy-D-xylulose 5-phosphate + NADPH + H+ (R05688, EC 1.1.1.267). Catalysed by 1-deoxy-D-xylulose-5-phosphate reductoisomerase: SOTONE8_00075.
3) 2-C-Methyl-D-erythritol 4-phosphate => 4-(Cytidine 5'-diphospho)-2-C-methyl-D-erythritol. 2-C-Methyl-D-erythritol 4-phosphate + CTP <=> 4-(Cytidine 5'-diphospho)-2-C-methyl-D-erythritol + Diphosphate (R05633, EC 2.7.7.60). Catalysed by 2-C-methyl-D-erythritol 4-phosphate cytidylyltransferase: SOTONE8_00493.
4) 4-(Cytidine 5'-diphospho)-2-C-methyl-D-erythritol => 2-Phospho-4-(cytidine 5'-diphospho)-2-C-methyl-D-erythritol. 4-(Cytidine 5'-diphospho)-2-C-methyl-D-erythritol + ATP <=> 2-Phospho-4-(cytidine 5'-diphospho)-2-C-methyl-D-erythritol + ADP (R05634, EC 2.7.1.148). Catalysed by 4-diphosphocytidyl-2-C-methyl-D-erythritol kinase: SOTONE8_00861.
5) 2-Phospho-4-(cytidine 5'-diphospho)-2-C-methyl-D-erythritol => 2-C-Methyl-D-erythritol 2,4-cyclodiphosphate. 2-Phospho-4-(cytidine 5'-diphospho)-2-C-methyl-D-erythritol <=> 2-C-Methyl-D-erythritol 2,4-cyclodiphosphate + CMP (R05637, EC 4.6.1.12). Catalysed by 2-C-methyl-D-erythritol 2,4-cyclodiphosphate synthase: SOTONE8_00464.
6) 2-C-Methyl-D-erythritol 2,4-cyclodiphosphate => 1-Hydroxy-2-methyl-2-butenyl 4-diphosphate. 2-C-Methyl-D-erythritol 2,4-cyclodiphosphate + 2 Reduced ferredoxin <=> 1-Hydroxy-2-methyl-2-butenyl 4-diphosphate + H2O + 2 Oxidized ferredoxin (R08689, EC 1.17.7.1). Catalysed by (E)-4-hydroxy-3-methylbut-2-enyl-diphosphate synthase: SOTONE8_00060. Alternatively: 1-Hydroxy-2-methyl-2-butenyl 4-diphosphate + H2O + Oxidized flavodoxin <=> 2-C-Methyl-D-erythritol 2,4-cyclodiphosphate + Reduced flavodoxin (R10859, EC 1.17.7.3). Catalysed by (E)-4-hydroxy-3-methylbut-2-enyl-diphosphate synthase: SOTONE8_00060.
7) 1-Hydroxy-2-methyl-2-butenyl 4-diphosphate => Isopentenyl diphosphate. 1-Hydroxy-2-methyl-2-butenyl 4-diphosphate + 2 Reduced ferredoxin + 2 H+ <=> Isopentenyl diphosphate + 2 Oxidized ferredoxin + H2O (R05884, EC 1.17.7.4). Catalysed by 4-hydroxy-3-methylbut-2-en-1-yl diphosphate reductase: SOTONE8_00922.
8) Isopentenyl diphosphate <=> Dimethylallyl diphosphate. Reaction R01123. No gene is listed for this step.

[Reaction sequence 2]
1) Dimethylallyl diphosphate + Isopentenyl diphosphate => Geranyl diphosphate. Dimethylallyl diphosphate + Isopentenyl diphosphate <=> Diphosphate + Geranyl diphosphate (R01658, EC 2.5.1.1). Catalysed by geranylgeranyl diphosphate synthase, type II: SOTONE8_00669.
2) Geranyl diphosphate + Isopentenyl diphosphate => trans,trans-Farnesyl diphosphate. Geranyl diphosphate + Isopentenyl diphosphate <=> Diphosphate + trans,trans-Farnesyl diphosphate (R02003, EC 2.5.1.10). Catalysed by geranylgeranyl diphosphate synthase, type II: SOTONE8_00669.
3) trans,trans-Farnesyl diphosphate + Isopentenyl diphosphate => Geranylgeranyl diphosphate. trans,trans-Farnesyl diphosphate + Isopentenyl diphosphate <=> Diphosphate + Geranylgeranyl diphosphate (R02061, EC 2.5.1.29). Catalysed by geranylgeranyl diphosphate synthase, type II: SOTONE8_00669.

[Further reactions]
* trans-Anhydromevalonate 5-phosphate => Isopentenyl phosphate. trans-Anhydromevalonate 5-phosphate <=> Isopentenyl phosphate + CO2 (R12895, EC 4.1.1.126). Catalysed by flavin prenyltransferase: SOTONE8_00232.
* 1-Hydroxy-2-methyl-2-butenyl 4-diphosphate => Dimethylallyl diphosphate. Dimethylallyl diphosphate + 2 Oxidized ferredoxin + H2O <=> 1-Hydroxy-2-methyl-2-butenyl 4-diphosphate + 2 Reduced ferredoxin + 2 H+ (R08210, EC 1.17.7.4). Catalysed by 4-hydroxy-3-methylbut-2-en-1-yl diphosphate reductase: SOTONE8_00922.
* trans,trans-Farnesyl diphosphate => di-trans,poly-cis-Undecaprenyl diphosphate. trans,trans-Farnesyl diphosphate + 8 Isopentenyl diphosphate <=> di-trans,poly-cis-Undecaprenyl diphosphate + 8 Diphosphate (R06447, EC 2.5.1.31). Catalysed by undecaprenyl diphosphate synthase: SOTONE8_00481.

[Compounds on the reference map, across all species]
Pyruvate; Acetyl-CoA; D-Glyceraldehyde 3-phosphate; Isopentenyl diphosphate; Dimethylallyl diphosphate; Acetoacetyl-CoA; Geranyl diphosphate; Geranylgeranyl diphosphate; (S)-3-Hydroxy-3-methylglutaryl-CoA; (R)-Mevalonate; trans,trans-Farnesyl diphosphate; (R)-5-Phosphomevalonate; (2E,6E)-Farnesol; (R)-5-Diphosphomevalonate; all-trans-Hexaprenyl diphosphate; cis-1,4-Polyisoprene; 2-trans,6-trans-Farnesal; all-trans-Nonaprenyl diphosphate; all-trans-Octaprenyl diphosphate; all-trans-Heptaprenyl diphosphate; Protein C-terminal S-farnesyl-L-cysteine; di-trans,poly-cis-Undecaprenyl diphosphate; Protein C-terminal S-farnesyl-L-cysteine methyl ester; Phytyl diphosphate; ditrans,polycis-Polyprenyl diphosphate; Polyprenol; 2-C-Methyl-D-erythritol 4-phosphate; 4-(Cytidine 5'-diphospho)-2-C-methyl-D-erythritol; 2-Phospho-4-(cytidine 5'-diphospho)-2-C-methyl-D-erythritol; 1-Deoxy-D-xylulose 5-phosphate; 2-C-Methyl-D-erythritol 2,4-cyclodiphosphate; 1-Hydroxy-2-methyl-2-butenyl 4-diphosphate; Isoprene; 2-cis,6-trans-Farnesyl diphosphate; all-trans-Decaprenyl diphosphate; trans,octacis-Decaprenyl diphosphate; Farnesylcysteine; 2-cis,6-cis-Farnesyl diphosphate; tritrans,heptacis-Undecaprenyl diphosphate; trans,polycis-Polyprenyl diphosphate; S-Farnesyl protein; trans,trans-Farnesyl phosphate; Isopentenyl phosphate; (R)-Mevalonate 3-phosphate; (R)-Mevalonate 3,5-bisphosphate; trans-Anhydromevalonate 5-phosphate

This pathway is Terpenoid backbone biosynthesis - Chlamydia trachomatis E/SotonE8.
KEGG pathway ctrs00900
Class: Metabolism > Metabolism of terpenoids and polyketides

Terpenoids, also known as isoprenoids, are a large class of natural products consisting of isoprene (C5) units. There are two biosynthetic pathways, the mevalonate pathway and the non-mevalonate pathway or the MEP/DOXP pathway, for the terpenoid building blocks: isopentenyl diphosphate (IPP) and dimethylallyl diphosphate (DMAPP). The action of prenyltransferases then generates higher-order building blocks: geranyl diphosphate (GPP), farsenyl diphosphate (FPP), and geranylgeranyl diphosphate (GGPP), which are the precursors of monoterpenoids (C10), sesquiterpenoids (C15), and diterpenoids (C20), respectively. Condensation of these building blocks gives rise to the precursors of sterols (C30) and carotenoids (C40). The MEP/DOXP pathway is absent in higher animals and fungi, but in green plants the MEP/DOXP and mevalonate pathways co-exist in separate cellular compartments. The MEP/DOXP pathway, operating in the plastids, is responsible for the formation of essential oil monoterpenes and linalyl acetate, some sesquiterpenes, diterpenes, and carotenoids and phytol. The mevalonate pathway, operating in the cytosol, gives rise to triterpenes, sterols, and most sesquiterpenes.

[Related pathways]
* Glycolysis / Gluconeogenesis; Ubiquinone and other terpenoid-quinone biosynthesis; Cysteine and methionine metabolism
